EMBL GEMs Loktanella vestfoldensis SMR4r: Energy Metabolism
Organism: Loktanella vestfoldensis SMR4r
3 reactions and 1 gene.
The model file names no subsystems; reactions are grouped by the subsystem or pathway that their identifiers have in BiGG, VMH, KEGG or MetaCyc, so a group may be only a fragment of its pathway.

- 4 H+ [cytosol] + 0.5 O2 [cytosol] + 2 Ferrocytochrome C [cytosol] => H2O [cytosol] + 2 H+ [periplasm] + 2 Ferricytochrome c [cytosol]. Cytochrome-c oxidase (2 protons translocated) periplasm (EC 1.9.3.1), no gene assigned.
- Ferrocytochrome c C42H53FeN8O6S2 + Ferricytochrome c <=> Ferricytochrome b + Ferrocytochrome C in the cytosol. Cytochrome b Cytochrome c electron transfer, encoded by WP_087207304.1.
- Menaquinol 8 [cytosol] + 2 Ferricytochrome b [cytosol] => Menaquinone 8 [cytosol] + 2 H+ [periplasm] + 2 Ferrocytochrome c C42H53FeN8O6S2 [cytosol]. Cytochrome b Menaquinone oxidoreductase, no gene assigned.